blankName (QuantitativeBiology/ai-hackathon-humangem): Ubiquinone synthesis
Organism: Homo sapiens
10 reactions and 3 genes.

- 4-hydroxyphenylpyruvate + H+ + NADH => NAD+ + 4-hydroxyphenyllactate in the mitochondria. 3- (4-Hydroxyphenyl-)Lactate Formation, no gene assigned. PMID 11583838, 12232327.
- 4-hydroxyphenyllactate => H2O + 4-coumarate in the mitochondria. 4-Hydroxycinnamate Formation, no gene assigned. PMID 11583838, 12232327.
- ATP + CoA + 4-coumarate => AMP + PPi + 4-coumaroyl-CoA in the mitochondria. P-Coumaroyl Coenzyme A Formation (EC 6.2.1.12), no gene assigned. PMID 11583838, 12232327.
- CoA + H2O + NAD+ + 4-coumaroyl-CoA => acetyl-CoA + H+ + NADH + 4-hydroxybenzoyl-CoA in the mitochondria. 4-Hydroxybenzoyl Coenzyme A Formation, no gene assigned. PMID 11583838, 12232327.
- H2O + 4-hydroxybenzoyl-CoA => 4-hydroxybenzoate + CoA + H+ in the mitochondria. 4-Hydroxybenzoate Formation, no gene assigned. PMID 11583838, 12232327.
- 3-decaprenyl-4-hydroxybenzoate + H+ + NADH + O2 => 3,4-dihydroxy-5-all-trans-decaprenylbenzoate + H2O + NAD+ in the mitochondria. Hydroxylation of 3-Decaprenyl-4-Hydroxybenzoate (NADH), no gene assigned. PMID 11051212.
- 2-methoxy-6-(all-trans-decaprenyl)phenol + O2 => H2O + 2-Decaprenyl-6-Methoxy-1,4-Benzoquinone in the mitochondria. Ubiquinone Biosynthesis Monooxgenase Coq6, encoded by COQ6. PMID 11051212, 1965190, 7380842.
- SAM + 2-Decaprenyl-6-Methoxy-1,4-Benzoquinone => H+ + SAH + 2-Decaprenyl-6-Methoxy-3-Methyl-1,4-Benzoquinone in the mitochondria. Ubiquinone Biosynthesis Methyltransferase Coq5, no gene assigned. PMID 10777520, 1965190, 7380842.
- H+ + NADPH + O2 + 2-Decaprenyl-6-Methoxy-3-Methyl-1,4-Benzoquinone => H2O + NADP+ + 2-Decaprenyl-5-Hydroxy-6-Methoxy-3-Methyl-1,4-Benzoquinone in the mitochondria. Ubiquinone Biosynthesis Coq7 (EC 3.1.1.1), encoded by COQ7. PMID 11051212, 1965190, 7380842.
- SAM + 2-Decaprenyl-5-Hydroxy-6-Methoxy-3-Methyl-1,4-Benzoquinone => H+ + SAH + ubiquinone in the mitochondria. Methyltransferase Coq3, encoded by COQ3. PMID 10777520, 11051212, 1965190, 7380842.